Histidine metabolism in Escherichia coli 99 0678
Subsystem of AGORA2 Escherichia coli 99 0678, a genome-scale metabolic model of Escherichia coli 99 0678, version 2.01. It holds 17 reactions and 21 genes.

1. ATP phosphoribosyltransferase (ATPPRT), EC 2.4.2.17
   ATP + 5-Phospho-alpha-D-ribose 1-diphosphate => Diphosphate + 1-(5-Phosphoribosyl)-ATP  (cytosol)
   Genes: 1005422.3.2818_1.peg
   MetaNetX MNXR68424

2. phosphoribosyl-ATP pyrophosphatase (PRATPP), EC 3.6.1.31
   H2O + 1-(5-Phosphoribosyl)-ATP => H+ + Diphosphate + 1-(5-Phosphoribosyl)-AMP  (cytosol)
   Genes: 1005422.3.2825_5_4.peg
   MetaNetX MNXR4426

3. phosphoribosyl-AMP cyclohydrolase (PRAMPC), EC 3.5.4.19
   H2O + 1-(5-Phosphoribosyl)-AMP => 1-(5-Phosphoribosyl)-5-[(5-phosphoribosylamino)methylideneamino]imidazole-4-carboxamide  (cytosol)
   Genes: 1005422.3.2825_5_4.peg
   MetaNetX MNXR4424

4. 1-(5-phosphoribosyl)-5-[(5-phosphoribosylamino)methylideneamino)imidazole-4-carboxamide isomerase (PRMICI), EC 5.3.1.16
   1-(5-Phosphoribosyl)-5-[(5-phosphoribosylamino)methylideneamino]imidazole-4-carboxamide <=> 5-[(5-phospho-1-deoxyribulos-1-ylamino)methylideneamino]-1-(5-phosphoribosyl)imidazole-4-carboxamide  (cytosol)
   Genes: 1005422.3.2823_6.peg
   MetaNetX MNXR4439

5. Imidazole-glycerol-3-phosphate synthase (IG3PS), EC 2.4.2.-
   L-glutamine + 5-[(5-phospho-1-deoxyribulos-1-ylamino)methylideneamino]-1-(5-phosphoribosyl)imidazole-4-carboxamide => 5-Amino-1-(5-Phospho-D-ribosyl)imidazole-4-carboxamide + D-erythro-1-(Imidazol-4-yl)glycerol 3-phosphate + L-glutamate + H+  (cytosol)
   Genes: 1005422.3.2822_7.peg
   MetaNetX MNXR31741

6. imidazoleglycerol-phosphate dehydratase (IGPDH), EC 4.2.1.19
   D-erythro-1-(Imidazol-4-yl)glycerol 3-phosphate => H2O + 3-(Imidazol-4-yl)-2-oxopropyl phosphate  (cytosol)
   Genes: 1005422.3.2821_11_8.peg
   MetaNetX MNXR3090

7. Histidinol-phosphate aminotransferase (EC 2.6.1.9) (HSTPTr)
   2-Oxoglutarate + L-Histidinol phosphate <=> L-glutamate + 3-(Imidazol-4-yl)-2-oxopropyl phosphate  (cytosol)
   Genes: 1005422.3.2820_9.peg
   MetaNetX MNXR31722

8. formimidoylglutamase (FGLU), EC 3.5.3.8
   N-Formimidoyl-L-glutamate + H2O + H+ => Formamide + L-glutamate  (cytosol)
   Genes: BD10_RS01335
   MetaNetX MNXR33152

9. histidinol-phosphatase (HISTP), EC 3.1.3.15
   H2O + L-Histidinol phosphate => L-Histidinol + phosphate  (cytosol)
   Genes: 1005422.3.2821_11_8.peg
   MetaNetX MNXR2969

10. histidinol dehydrogenase (HISTD), EC 1.1.1.23
   H2O + L-Histidinol + 2 NAD+ => 3 H+ + L-histidine + 2 NADH  (cytosol)
   Genes: 1005422.3.2819_15.peg
   MetaNetX MNXR2968

11. Histidase (HISD), EC 4.3.1.3
   L-histidine => Ammonium + Urocanate  (cytosol)
   Genes: BD10_RS27445 or WP_001301840.1
   MetaNetX MNXR83116

12. Histidine Decarboxylase (HISDC), EC 4.1.1.22, 4.1.1.28
   H+ + L-histidine => CO2 + Histamine  (cytosol)
   Genes: WP_001005582.1 or BD10_RS01540
   Rhea 20843; KEGG R01167; MetaNetX MNXR100581

13. L-histidinol:NAD+ oxidoreductase (HISTDOX)
   L-Histidinol + NAD+ <=> H+ + L-Histidinal + NADH  (cytosol)
   Genes: (BD10_RS11060 or WP_001302028.1) or (WP_001302028.1 or BD10_RS11060)
   MetaNetX MNXR58251

14. L-histidinal:NAD+ oxidoreductase (HISTLOX)
   H2O + L-Histidinal + NAD+ => 2 H+ + L-histidine + NADH  (cytosol)
   Genes: (BD10_RS11060 or WP_001302028.1) or (WP_001302028.1 or BD10_RS11060)
   MetaNetX MNXR59227

15. Imidazole Acetaldeyde Dehydrogenase (IMACTD), EC 1.2.1.3
   H2O + imidazole-4-acetaldehyde + NAD+ => 2 H+ + imidazol-4-ylacetate + NADH  (cytosol)
   Genes: WP_000115947.1 or WP_001075666.1 or WP_000048659.1 or WP_001301920.1 or WP_000153502.1
   Rhea 31062; KEGG R04065; MetaNetX MNXR95745

16. iad[c] amidohydrolase (INHINDH), EC 3.5.1.4
   H2O + Indole-3-acetamide => indole-3-acetate + Ammonium  (cytosol)
   Genes: BD10_RS21115
   MetaNetX MNXR81679

17. N-Formyl-L-aspartate amidohydrolase (NFASPAH)
   H2O + N-Formyl-L-aspartate <=> L-aspartate + Formate  (cytosol)
   Genes: BD10_RS12640

Genes: 1005422.3.2818_1.peg, BD10_RS01335, BD10_RS27445, WP_001301840.1, WP_001005582.1, BD10_RS01540, 1005422.3.2819_15.peg, BD10_RS11060, WP_001302028.1, 1005422.3.2821_11_8.peg, 1005422.3.2820_9.peg, 1005422.3.2822_7.peg, WP_000115947.1, WP_001075666.1, WP_000048659.1, WP_001301920.1, WP_000153502.1, BD10_RS21115, BD10_RS12640, 1005422.3.2825_5_4.peg, 1005422.3.2823_6.peg